Purine metabolism in Thermotoga petrophila (strain RKU-1 / ATCC BAA-488 / DSM 13995)
Subsystem of Path2Models BMID000000142040, a genome-scale metabolic model of Thermotoga petrophila (strain RKU-1 / ATCC BAA-488 / DSM 13995). It holds 81 reactions and 92 genes.
The model assigns no subsystems; reactions are grouped by the KEGG pathway of their KEGG reaction, so a group may be only a fragment of its pathway. Arrows are two-way because the pipeline did not curate directions.

reaction | equation | compartment | EC | gene rule | PMID
ATP:pyruvate 2-O-phosphotransferase | pyruvate + ATP ⇌ H(+) + ADP + phosphoenolpyruvate | intracellular | 2.7.1.40 | Tpet_0716 or MetaCyc_GHJI_732_MONOMER | -
GTP:pyruvate 2-O-phosphotransferase | H(+) + pyruvate + GTP ⇌ H(+) + GDP(2-) + phosphoenolpyruvate | intracellular | 2.7.1.40 | Tpet_0716 | -
2'-Deoxyguanosine 5'-diphosphate:oxidized-thioredoxin 2'-oxidoreductase | thioredoxin + GDP(2-) ⇌ thioredoxin disulfide + H2O + dGDP | intracellular | 1.17.4.1 | Tpet_0806 | -
ATP:dGMP phosphotransferase | dGDP + ADP ⇌ ATP + dGMP(2-) | intracellular | 2.7.4.12, 2.7.4.8 | Tpet_0985 | -
2'-Deoxyguanosine 5'-monophosphate phosphohydrolase | H2O + dGMP(2-) ⇌ 2'-deoxyguanosine + phosphate | intracellular | 3.1.3.2, 3.1.3.31, 3.1.3.5, 3.1.3.6, 3.6.1.11 | Tpet_0919 or Tpet_1129 | -
Deoxyguanosine:orthophosphate ribosyltransferase | guanine + 2-deoxy-alpha-D-ribose 1-phosphate(2-) ⇌ 2'-deoxyguanosine + phosphate | intracellular | 2.4.2.1, 2.4.2.4 | Tpet_1032 or Tpet_1196 | -
ATP:deoxyguanosine 5'-phosphotransferase | H(+) + dGMP(2-) + ADP ⇌ ATP + 2'-deoxyguanosine | intracellular | 2.7.1.113, 2.7.1.74 | Tpet_0919 or Tpet_1129 | -
2'-Deoxyguanosine 5'-triphosphate diphosphohydrolase | H2O + dGTP(3-) ⇌ H(+) + diphosphate(3-) + dGMP(2-) | intracellular | 3.5.4.25, 3.6.1.-, 3.6.1.19, 3.6.1.23, 3.6.1.55, 3.6.1.56 | Tpet_0014 or Tpet_0558 or Tpet_0766 | -
5-phosphoribosylamine:diphosphate phospho-alpha-D-ribosyltransferase (glutamate-amidating) | H2O + L-glutamine zwitterion + 5-phosphoribosyl diphosphate ⇌ diphosphate(3-) + 5-phosphonato-D-ribosylaminium(1-) + L-glutamate | intracellular | 2.4.2.14 | Tpet_1524 or MetaCyc_GHJI_1572_MONOMER | -
Xanthosine-5'-phosphate:L-glutamine amido-ligase (AMP-forming) | H2O + 5'-xanthylate(2-) + ATP + L-glutamine zwitterion ⇌ 2 H(+) + diphosphate(3-) + GMP(3-) + AMP + L-glutamate | intracellular | 6.3.4.1, 6.3.5.2 | Tpet_1105 or MetaCyc_GHJI_457_MONOMER or MetaCyc_GHJI_814_MONOMER or MetaCyc_GHJI_1138_MONOMER | -
5'-Phosphoribosylformylglycinamide:L-glutamine amido-ligase (ADP-forming) | H2O + ATP + L-glutamine zwitterion + N(2)-formyl-N(1)-(5-phospho-D-ribosyl)glycinamide(2-) ⇌ H(+) + 2-(Formamido)-N1-(5-prime-phosphoribosyl)acetamidine + ADP + L-glutamate + phosphate | intracellular | 6.3.5.3 | Tpet_1525 or Tpet_1526 or Tpet_1527 or MetaCyc_GHJI_1575_MONOMER or MetaCyc_GHJI_1573_MONOMER or MetaCyc_GHJI_1574_MONOMER | -
2-(Formamido)-N1-(5-phosphoribosyl)acetamidine cyclo-ligase (ADP-forming) | H(+) + ATP + 2-(Formamido)-N1-(5-prime-phosphoribosyl)acetamidine ⇌ H(+) + 5-amino-1-(5-phosphonato-D-ribosyl)imidazol-3-ium + ADP + phosphate | intracellular | 6.3.3.1 | Tpet_1520 or MetaCyc_GHJI_1568_MONOMER | -
5-amino-1-(5-phospho-D-ribosyl)imidazole:carbon-dioxide ligase (ADP-forming) | 2 H(+) + 5-carboxylatoamino-1-(5-O-phosphonato-D-ribosyl)imidazole(3-) + ADP + phosphate ⇌ ATP + 5-amino-1-(5-phosphonato-D-ribosyl)imidazol-3-ium + bicarbonate | intracellular | 6.3.4.18 | Tpet_0473 or MetaCyc_GHJI_487_MONOMER | -
1-(5-phospho-D-ribosyl)-5-amino-4-imidazolecarboxylate carboxy-lyase | 2 H(+) + 5-amino-1-(5-phosphonato-D-ribosyl)imidazole-4-carboxylate ⇌ CO(2) + 5-amino-1-(5-phosphonato-D-ribosyl)imidazol-3-ium | intracellular | 4.1.1.21 | MetaCyc_GHJI_487_MONOMER or MetaCyc_GHJI_488_MONOMER | -
ATP:carbamate phosphotransferase | 2 H(+) + carbamoyl phosphate(2-) + ADP ⇌ CO(2) + NH4(+) + ATP | intracellular | 2.7.2.2 | - | -
Xanthosine-5'-phosphate:ammonia ligase (AMP-forming) | 2 H(+) + diphosphate(3-) + GMP(3-) + AMP ⇌ NH4(+) + 5'-xanthylate(2-) + ATP | intracellular | 6.3.4.1, 6.3.5.2 | Tpet_1105 or MetaCyc_GHJI_1138_MONOMER | -
Deoxyadenosine aminohydrolase | H(+) + H2O + 2'-deoxyadenosine ⇌ NH4(+) + 2'-deoxyinosine | intracellular | 3.5.4.17, 3.5.4.4 | - | -
Deoxyinosine:orthophosphate ribosyltransferase | hypoxanthine + 2-deoxy-alpha-D-ribose 1-phosphate(2-) ⇌ phosphate + 2'-deoxyinosine | intracellular | 2.4.2.1, 2.4.2.4 | Tpet_1032 or Tpet_1196 | -
Adenosine aminohydrolase | H(+) + H2O + adenosine ⇌ NH4(+) + inosine | intracellular | 3.5.4.4 | - | -
Inosine 5'-monophosphate phosphohydrolase | inosine + phosphate ⇌ IMP(2-) + H2O | intracellular | 3.1.3.1, 3.1.3.31, 3.1.3.5 | Tpet_0919 or Tpet_1129 | -
IMP:L-aspartate ligase (GDP-forming) | H(+) + IMP(2-) + L-aspartate(1-) + GTP ⇌ 2 H(+) + GDP(2-) + N(6)-(1,2-dicarboxylatoethyl)-AMP(4-) + phosphate | intracellular | 6.3.4.4 | Tpet_1647 or MetaCyc_GHJI_1698_MONOMER | -
N6-(1,2-dicarboxyethyl)AMP AMP-lyase (fumarate-forming) | AMP + fumarate(2-) ⇌ N(6)-(1,2-dicarboxylatoethyl)-AMP(4-) | intracellular | 4.3.2.2 | Tpet_1648 or MetaCyc_GHJI_1699_MONOMER | -
ATP:GMP phosphotransferase | H(+) + GMP(3-) + ATP ⇌ GDP(2-) + ADP | intracellular | 2.7.4.8 | Tpet_0985 or MetaCyc_GHJI_1015_MONOMER | -
polyribonucleotide:phosphate guanylyltransferase | A 3'-phosphopolynucleotide + phosphate ⇌ GDP(2-) + A 3'-phosphopolynucleotide | intracellular | 2.7.7.8 | Tpet_1438 | -
polyribonucleotide:phosphate adenylyltransferase | A 3'-phosphopolynucleotide + phosphate ⇌ A 3'-phosphopolynucleotide + ADP | intracellular | 2.7.7.8 | Tpet_1438 | -
ATP:polynucleotide adenylyltransferase | ATP + A 3'-phosphopolynucleotide ⇌ diphosphate(3-) + A 3'-phosphopolynucleotide | intracellular | 2.7.7.19, 2.7.7.48, 2.7.7.6 | Tpet_0461 or Tpet_0462 or Tpet_0984 or Tpet_1320 | -
GTP:RNA guanylyltransferase (DNA-directed) | A 3'-phosphopolynucleotide + GTP ⇌ diphosphate(3-) + A 3'-phosphopolynucleotide | intracellular | 2.7.7.48, 2.7.7.6 | Tpet_0461 or Tpet_0462 or Tpet_0984 or Tpet_1320 | -
Deoxyadenosine 5'-triphosphate:DNA deoxynucleotidyltransferase (DNA-directed) | diphosphate(3-) + DNA ⇌ dATP + DNA | intracellular | 2.7.7.7 | Tpet_0157 or Tpet_0245 or Tpet_0342 or Tpet_0424 or Tpet_0459 or Tpet_0662 or Tpet_0743 or Tpet_1172 | -
2'-Deoxyadenosine 5'-triphosphate:oxydized-thioredoxin 2'-oxidoreductase | thioredoxin + ATP ⇌ thioredoxin disulfide + H2O + dATP | intracellular | 1.17.4.2 | Tpet_0536 | -
dATP:pyruvate 2-O-phosphotransferase | pyruvate + dATP ⇌ H(+) + dADP + phosphoenolpyruvate | intracellular | 2.7.1.40 | Tpet_0716 | -
2'-Deoxyadenosine 5'-diphosphate:oxidized-thioredoxin 2'-oxidoreductase | thioredoxin + ADP ⇌ thioredoxin disulfide + H2O + dADP | intracellular | 1.17.4.1 | Tpet_0806 | -
ATP:dAMP phosphotransferase | dADP + ADP ⇌ ATP + dAMP | intracellular | 2.7.4.11, 2.7.4.3 | Tpet_1313 | -
2'-Deoxyadenosine 5'-monophosphate phosphohydrolase | H2O + dAMP ⇌ 2'-deoxyadenosine + phosphate | intracellular | 3.1.3.5 | Tpet_0919 or Tpet_1129 | -
Deoxyadenosine:orthophosphate ribosyltransferase | adenine + 2-deoxy-alpha-D-ribose 1-phosphate(2-) ⇌ 2'-deoxyadenosine + phosphate | intracellular | 2.4.2.1, 2.4.2.4 | Tpet_1032 or Tpet_1196 | -
ATP:deoxyadenosine 5'-phosphotransferase | H(+) + dAMP + ADP ⇌ ATP + 2'-deoxyadenosine | intracellular | 2.7.1.74, 2.7.1.76 | Tpet_0919 or Tpet_1129 | -
ATP:dADP phosphotransferase | ATP + dADP ⇌ dATP + ADP | intracellular | 2.7.4.6 | Tpet_0716 | -
2'-Deoxyguanosine 5'-triphosphate:oxydized-thioredoxin 2'-oxidoreductase | thioredoxin + GTP ⇌ thioredoxin disulfide + H2O + dGTP(3-) | intracellular | 1.17.4.2 | Tpet_0536 | -
Deoxyguanosine 5'-triphosphate:DNA deoxynucleotidyltransferase (DNA-directed) | diphosphate(3-) + DNA ⇌ dGTP(3-) + DNA | intracellular | 2.7.7.7 | Tpet_0157 or Tpet_0245 or Tpet_0342 or Tpet_0424 or Tpet_0459 or Tpet_0662 or Tpet_0743 or Tpet_1172 | -
dGTP:pyruvate 2-O-phosphotransferase | pyruvate + dGTP(3-) ⇌ H(+) + dGDP + phosphoenolpyruvate | intracellular | 2.7.1.40 | Tpet_0716 | -
ATP:dGDP phosphotransferase | H(+) + ATP + dGDP ⇌ dGTP(3-) + ADP | intracellular | 2.7.4.6 | Tpet_0716 | -
AMP:diphosphate phospho-D-ribosyltransferase | adenine + 5-phosphoribosyl diphosphate ⇌ diphosphate(3-) + AMP | intracellular | 2.4.2.7, 2.4.2.8 | Tpet_1399 or MetaCyc_GHJI_1443_MONOMER | -
IMP:diphosphate phospho-D-ribosyltransferase | hypoxanthine + 5-phosphoribosyl diphosphate ⇌ diphosphate(3-) + IMP(2-) | intracellular | 2.4.2.8 | Tpet_0718 or MetaCyc_GHJI_734_MONOMER | -
IMP:NAD+ oxidoreductase | H(+) + NADH(2-) + 5'-xanthylate(2-) ⇌ IMP(2-) + H2O + NAD(+) | intracellular | 1.1.1.205 | Tpet_1436 or MetaCyc_GHJI_1482_MONOMER | -
Inosine 5'-triphosphate pyrophosphohydrolase | H2O + ITP(3-) ⇌ H(+) + diphosphate(3-) + IMP(2-) | intracellular | 3.6.1.-, 3.6.1.19, 3.6.1.8 | Tpet_0014 or Tpet_0558 or Tpet_0766 | -
IMP 1,2-hydrolase (decyclizing) | IMP(2-) + H2O ⇌ 5-formamido-1-(5-phospho-D-ribosyl)imidazole-4-carboxamide(2-) | intracellular | 2.1.2.3, 3.5.4.10 | Tpet_1522 or MetaCyc_GHJI_1570_MONOMER | -
10-Formyltetrahydrofolate:5'-phosphoribosyl-5-amino-4-imidazolecarboxamide formyltransferase | 10-formyltetrahydrofolate(2-) + 5-amino-1-(5-phospho-D-ribosyl)imidazole-4-carboxamide(2-) ⇌ 5-formamido-1-(5-phospho-D-ribosyl)imidazole-4-carboxamide(2-) + (6S)-5,6,7,8-tetrahydrofolate | intracellular | 2.1.2.3 | Tpet_1522 or Tpet_1054 or Tpet_1523 or MetaCyc_GHJI_1570_MONOMER | -
5-formaminoimidazole-4-carboxamide-1-beta-D-ribofuranosyl 5'-monophosphate synthetase | ATP + 5-amino-1-(5-phospho-D-ribosyl)imidazole-4-carboxamide(2-) + formate ⇌ 5-formamido-1-(5-phospho-D-ribosyl)imidazole-4-carboxamide(2-) + ADP + phosphate | intracellular | 6.3.4.- | Tpet_1522 | -
10-Formyltetrahydrofolate:5'-phosphoribosylglycinamide formyltransferase | H(+) + N(2)-formyl-N(1)-(5-phospho-D-ribosyl)glycinamide(2-) + (6S)-5,6,7,8-tetrahydrofolate ⇌ 10-formyltetrahydrofolate(2-) + N(1)-(5-phospho-D-ribosyl)glycinamide(1-) | intracellular | 2.1.2.2 | Tpet_1523 or Tpet_1054 or Tpet_1522 or MetaCyc_GHJI_1571_MONOMER | -
5-Phospho-D-ribosylamine:glycine ligase (ADP-forming) | H(+) + N(1)-(5-phospho-D-ribosyl)glycinamide(1-) + ADP + phosphate ⇌ glycine + ATP + 5-phosphonato-D-ribosylaminium(1-) | intracellular | 6.3.4.13 | Tpet_1521 or MetaCyc_GHJI_1569_MONOMER | -
5-Formiminotetrahydrofolate:glycine N-formiminotransferase | glycine + 5-formimidoyltetrahydrofolate(2-) ⇌ N-formimidoylglycine zwitterion + (6S)-5,6,7,8-tetrahydrofolate | intracellular | 2.1.2.4 | Tpet_0084 | -
5'-Inosinate phosphoribohydrolase | hypoxanthine + D-ribose 5-phosphate ⇌ IMP(2-) + H2O | intracellular | 3.2.2.12 | Tpet_0718 | -
XMP:pyrophosphate phosphoribosyltransferase | 9H-xanthine + 5-phosphoribosyl diphosphate ⇌ diphosphate(3-) + 5'-xanthylate(2-) | intracellular | 2.4.2.22, 2.4.2.8 | Tpet_0718 | -
GMP:diphosphate 5-phospho-alpha-D-ribosyltransferase | guanine + 5-phosphoribosyl diphosphate ⇌ diphosphate(3-) + GMP(3-) | intracellular | 2.4.2.22, 2.4.2.7, 2.4.2.8 | Tpet_0718 or Tpet_1399 or MetaCyc_GHJI_734_MONOMER | -
Guanosine 5'-monophosphate phosphohydrolase | guanosine + phosphate ⇌ GMP(3-) + H2O | intracellular | 3.1.3.1, 3.1.3.2, 3.1.3.25, 3.1.3.31, 3.1.3.5, 3.1.3.6, 3.6.1.11 | Tpet_0919 or Tpet_1129 | -
GTP diphosphohydrolase (diphosphate-forming) | H2O + GTP ⇌ H(+) + diphosphate(3-) + GMP(3-) | intracellular | 3.5.4.25, 3.6.1.19, 3.6.1.55, 3.6.1.8, 3.6.1.9 | Tpet_0014 or Tpet_0558 or Tpet_0766 | -
XTP pyrophosphohydrolase | H(+) + diphosphate(3-) + 5'-xanthylate(2-) ⇌ XTP(3-) + H2O | intracellular | 3.6.1.-, 3.6.1.19 | Tpet_0014 or Tpet_0558 or Tpet_0766 | -
2'-Deoxyinosine-5'-triphosphate pyrophosphohydrolase | dITP + H2O ⇌ H(+) + diphosphate(3-) + dIMP | intracellular | 3.6.1.-, 3.6.1.19 | Tpet_0014 or Tpet_0558 or Tpet_0766 | -
1-(5'-Phosphoribosyl)-5-amino-4-imidazolecarboxamide:pyrophosphate phosphoribosyltransferase | 5-phosphoribosyl diphosphate + 5-amino-4-imidazolecarboxyamide ⇌ diphosphate(3-) + 5-amino-1-(5-phospho-D-ribosyl)imidazole-4-carboxamide(2-) | intracellular | 2.4.2.7 | Tpet_1399 | -
1-(5'-Phosphoribosyl)-5-amino-4-(N-succinocarboxamide)-imidazole AMP-lyase | (2S)-2-[5-amino-1-(5-O-phosphonato-beta-D-ribosyl)imidazole-4-carboxamido]succinate ⇌ 5-amino-1-(5-phospho-D-ribosyl)imidazole-4-carboxamide(2-) + fumarate(2-) | intracellular | 4.3.2.2 | Tpet_1648 or MetaCyc_GHJI_1699_MONOMER | -
guanosine-3',5'-bis(diphosphate) 3'-diphosphohydrolase | H(+) + guanosine 3',5'-bis(diphosphate) + H2O ⇌ diphosphate(3-) + GDP(2-) | intracellular | 3.1.7.2 | MetaCyc_GHJI_204_MONOMER | -
ATP:GDP phosphotransferase | H(+) + GTP + ADP ⇌ ATP + GDP(2-) | intracellular | 2.7.4.6, 2.7.4.8 | Tpet_0716 | -
GTP phosphohydrolase | H(+) + H2O + GTP ⇌ H(+) + GDP(2-) + phosphate | intracellular | 3.6.1.15, 3.6.1.3, 3.6.1.5, 3.6.5.-, 3.6.5.1, 3.6.5.2, 3.6.5.3, 3.6.5.4, 3.6.5.5, 3.6.5.6, 3.6.5.n1 | MetaCyc_GHJI_1331_MONOMER or MetaCyc_GHJI_1580_MONOMER or MetaCyc_GHJI_856_MONOMER or MetaCyc_GHJI_1043_MONOMER | -
Xanthosine 5'-phosphate phosphohydrolase | H2O + 5'-xanthylate(2-) ⇌ xanthosine + phosphate | intracellular | 3.1.3.5 | Tpet_0919 or Tpet_1129 | -
Xanthosine:orthophosphate ribosyltransferase | 9H-xanthine + alpha-D-ribose 1-phosphate(2-) ⇌ xanthosine + phosphate | intracellular | 2.4.2.-, 2.4.2.1 | Tpet_1032 or Tpet_1196 or MetaCyc_GHJI_1062_MONOMER or MetaCyc_GHJI_1231_MONOMER | -
inosine:phosphate alpha-D-ribosyltransferase | hypoxanthine + alpha-D-ribose 1-phosphate(2-) ⇌ inosine + phosphate | intracellular | 2.4.2.1, 2.4.2.15, 2.4.2.44 | Tpet_1032 or Tpet_1196 | -
ATP:D-ribose-5-phosphate diphosphotransferase | H(+) + AMP + 5-phosphoribosyl diphosphate ⇌ ATP + D-ribose 5-phosphate | intracellular | 2.7.6.1 | Tpet_1163 or MetaCyc_GHJI_1198_MONOMER | -
D-Ribose 1,5-phosphomutase | alpha-D-ribose 1-phosphate(2-) ⇌ D-ribose 5-phosphate | intracellular | 5.4.2.2, 5.4.2.7 | Tpet_0758 or MetaCyc_GHJI_787_MONOMER | -
ADP-ribose ribophosphohydrolase | H2O + ADP-D-ribose ⇌ 2 H(+) + AMP + D-ribose 5-phosphate | intracellular | 3.6.1.-, 3.6.1.13, 3.6.1.21, 3.6.1.53 | Tpet_1572 | -
1-(5-Phosphoribosyl)-5-amino-4-carboxyimidazole:L-aspartate ligase (ADP-forming) | H(+) + (2S)-2-[5-amino-1-(5-O-phosphonato-beta-D-ribosyl)imidazole-4-carboxamido]succinate + ADP + phosphate ⇌ ATP + L-aspartate(1-) + 5-amino-1-(5-phosphonato-D-ribosyl)imidazole-4-carboxylate | intracellular | 6.3.2.6 | Tpet_1528 or MetaCyc_GHJI_1576_MONOMER | -
5-carboxyamino-1-(5-phospho-D-ribosyl)imidazole carboxymutase | 5-amino-1-(5-phosphonato-D-ribosyl)imidazole-4-carboxylate ⇌ 5-carboxylatoamino-1-(5-O-phosphonato-D-ribosyl)imidazole(3-) | intracellular | 5.4.99.18 | Tpet_0474 or MetaCyc_GHJI_488_MONOMER | -
ATP:AMP phosphotransferase | AMP + ATP ⇌ 2 ADP | intracellular | 2.7.4.3 | Tpet_1313 or MetaCyc_GHJI_1354_MONOMER | -
guanosine 3'-diphosphate 5'-triphosphate 5'-phosphohydrolase | 2 H(+) + guanosine 3',5'-bis(diphosphate) + phosphate ⇌ H(+) + guanosine 3'-diphosphate 5'-triphosphate + H2O | intracellular | 3.6.1.11, 3.6.1.40 | Tpet_0729 | -
ATP:GTP 3'-diphosphotransferase | H(+) + AMP + guanosine 3'-diphosphate 5'-triphosphate ⇌ ATP + GTP | intracellular | 2.7.6.5 | Tpet_0200 or MetaCyc_GHJI_204_MONOMER | -
ATP phosphohydrolase | H2O + ATP ⇌ H(+) + ADP + phosphate | intracellular | 3.6.3.6 | Tpet_0887 or MetaCyc_GHJI_948_MONOMER or MetaCyc_GHJI_343_MONOMER or MetaCyc_GHJI_54_MONOMER or MetaCyc_GHJI_310_MONOMER or MetaCyc_GHJI_742_MONOMER or MetaCyc_GHJI_1434_MONOMER or MetaCyc_GHJI_1539_MONOMER or MetaCyc_GHJI_1663_MONOMER or MetaCyc_GHJI_1790_MONOMER or MetaCyc_GHJI_1818_MONOMER or MetaCyc_GHJI_1863_MONOMER | -
ATP:ADP phosphatransferase | ATP + ADP ⇌ ATP + ADP | intracellular | 2.4.2.12, 2.7.4.6, 3.6.4.10 | Tpet_0716 | -
ATP:adenosine 5'-phosphotransferase | H(+) + AMP + ADP ⇌ adenosine + ATP | intracellular | 2.7.1.20, 2.7.1.74 | Tpet_0919 or Tpet_1129 | -
Adenosine 5'-monophosphate phosphohydrolase | adenosine + phosphate ⇌ AMP + H2O | intracellular | 3.1.3.1, 3.1.3.2, 3.1.3.31, 3.1.3.5, 3.1.3.6, 3.6.1.11, 3.6.1.5, 3.6.1.9 | Tpet_0919 or Tpet_1129 | -
Adenosine:phosphate alpha-D-ribosyltransferase | adenosine + phosphate ⇌ adenine + alpha-D-ribose 1-phosphate(2-) | intracellular | 2.4.2.1, 2.4.2.28 | Tpet_1032 or Tpet_1196 | -
Adenosine ribohydrolase | H2O + adenosine ⇌ adenine + beta-D-ribose | intracellular | 3.2.2.1, 3.2.2.7, 3.2.2.8 | Tpet_1032 or Tpet_1196 | -
guanosine:phosphate alpha-D-ribosyltransferase | guanine + alpha-D-ribose 1-phosphate(2-) ⇌ guanosine + phosphate | intracellular | 2.4.2.1, 2.4.2.15 | Tpet_1032 or Tpet_1196 or MetaCyc_GHJI_1062_MONOMER or MetaCyc_GHJI_1231_MONOMER | -
nucleoside-triphosphate:AMP phosphotransferase | H(+) + ribonucleoside diphosphate + ADP ⇌ AMP + ribonucleoside triphosphate | intracellular | 2.7.4.10 | MetaCyc_GHJI_1354_MONOMER | -